Generated from BioCyc Pathway/Genome Database (Guilouf/Stage_IRISA): biotin biosynthesis from 8-amino-7-oxononanoate II
Organism: Bacillus subtilis subsp. subtilis str. 168
3 reactions and 3 genes.

reaction | equation | compartment | EC | gene rule | PMID
L-lysine:8-amino-7-oxononanoate aminotransferase | L-lysine + 8-amino-7-oxononanoate → (S)-2-amino-6-oxohexanoate + 7,8-diaminopelargonate | CCO-CYTOSOL | 2.6.1.105 | bioK | -
7,8-Diaminononanoate:carbon-dioxide cyclo-ligase | CO2 + 7,8-diaminopelargonate + ATP → 3 H+ + dethiobiotin + phosphate + ADP | CCO-CYTOSOL | 6.3.3.3 | bioD | -
2.8.1.6-RXN | a sulfurated + dethiobiotin + 2 S-adenosyl-L-methionine + 2 a reduced [2Fe-2S] ferredoxin → an unsulfurated + biotin + 2 5'-deoxyadenosine + 2 L-methionine + 2 an oxidized [2Fe-2S] ferredoxin | CCO-CYTOSOL | 2.8.1.6 | bioB | -

Genes: bioK, bioD, bioB